L_lactis_NZ9000 (DriesClose/Validation-PaRMMoSaHN): CDP-diacylglycerol biosynthesis III
Organism: an organism or community that the file does not name
34 reactions and 3 genes.

reaction | equation | compartment | EC | gene rule | PMID
rxn00611_c0: sn-Glycerol-3-phosphate:NAD+ 2-oxidoreductase | H+ + NADH + Glycerone-phosphate => NAD + Glycerol-3-phosphate | cytosol | 1.1.1.8 | KDHFCO_05840 | -
rxn00612_c0: sn-Glycerol-3-phosphate:NADP+ 2-oxidoreductase | H+ + NADPH + Glycerone-phosphate => NADP + Glycerol-3-phosphate | cytosol | 1.1.1.94 | KDHFCO_05840 | -
rxn06141_c0: Acyl-CoA:2-acyl-sn-glycerol-3-phosphate O-acyltransferase | Acyl-CoA + 2-Acyl-sn-glycerol 3-phosphate => H+ + CoA + 1,2-diacyl-sn-glycerol 3-phosphate | cytosol | 2.3.1.51 | KDHFCO_00630 | -
rxn06043_c0: CTP:phosphatidate cytidyltransferase | CTP + 1,2-diacyl-sn-glycerol 3-phosphate <=> PPi + H+ + CDP-diacylglycerol | cytosol | 2.7.7.41 | KDHFCO_12530 | -
rxn08083_c0: 1-tetradecanoyl-sn-glycerol 3-phosphate O-acyltransferase (n-C12:0) | H+ + Dodecanoyl-ACP + 1-dodecanoyl-sn-glycerol 3-phosphate => ACP + 1,2-didodecanoyl-sn-glycerol 3-phosphate | cytosol | 2.3.1.51 | KDHFCO_00630 | -
rxn08084_c0: 1-tetradecanoyl-sn-glycerol 3-phosphate O-acyltransferase (n-C14:0) | H+ + Myristoyl-ACP + 1-tetradecanoyl-sn-glycerol 3-phosphate <=> ACP + 1,2-ditetradecanoyl-sn-glycerol 3-phosphate | cytosol | 2.3.1.51 | KDHFCO_00630 | -
rxn08307_c0: CDP-diacylglycerol synthetase (n-C14:0) | CTP + 1,2-ditetradecanoyl-sn-glycerol 3-phosphate => PPi + H+ + CDP-1,2-ditetradecanoylglycerol | cytosol | 2.7.7.41 | KDHFCO_12530 | -
rxn08306_c0: CDP-diacylglycerol synthetase (n-C12:0) | CTP + 1,2-didodecanoyl-sn-glycerol 3-phosphate => PPi + H+ + CDP-1,2-didodecanoylglycerol | cytosol | 2.7.7.41 | KDHFCO_12530 | -
rxn08085_c0: 1-tetradec-7-enoyl-sn-glycerol 3-phosphate O-acyltransferase (n-C14:1) | Tetradecenoyl-ACP + 1-tetradec-7-enoyl-sn-glycerol 3-phosphate => ACP + 1,2-ditetradec-7-enoyl-sn-glycerol 3-phosphate | cytosol | 2.3.1.51 | KDHFCO_00630 | -
rxn08308_c0: CDP-diacylglycerol synthetase (n-C14:1) | CTP + 1,2-ditetradec-7-enoyl-sn-glycerol 3-phosphate => PPi + H+ + CDP-1,2-ditetradec-7-enoylglycerol | cytosol | 2.7.7.41 | KDHFCO_12530 | -
rxn08086_c0: 1-hexadecanoyl-sn-glycerol 3-phosphate O-acyltransferase (n-C16:0) | Palmitoyl-ACP + 1-hexadecanoyl-sn-glycerol 3-phosphate => ACP + 1,2-dihexadecanoyl-sn-glycerol 3-phosphate | cytosol | 2.3.1.51 | KDHFCO_00630 | -
rxn08309_c0: CDP-diacylglycerol synthetase (n-C16:0) | CTP + 1,2-dihexadecanoyl-sn-glycerol 3-phosphate => PPi + H+ + CDP-1,2-dihexadecanoylglycerol | cytosol | 2.7.7.41 | KDHFCO_12530 | -
rxn08087_c0: 1-hexadec-7-enoyl-sn-glycerol 3-phosphate O-acyltransferase (n-C16:1) | Hexadecenoyl-ACP + 1-hexadec-9-enoyl-sn-glycerol 3-phosphate => ACP + 1,2-dihexadec-9-enoyl-sn-glycerol 3-phosphate | cytosol | 2.3.1.51 | KDHFCO_00630 | -
rxn08310_c0: CDP-diacylglycerol synthetase (n-C16:1) | CTP + 1,2-dihexadec-9-enoyl-sn-glycerol 3-phosphate => PPi + H+ + CDP-1,2-dihexadec-9-enoylglycerol | cytosol | 2.7.7.41 | KDHFCO_12530 | -
rxn08088_c0: 1-octadecanoyl-sn-glycerol 3-phosphate O-acyltransferase (n-C18:0) | H+ + Octadecanoyl-ACP + 1-octadecanoyl-sn-glycerol 3-phosphate => ACP + 1,2-dioctadecanoyl-sn-glycerol 3-phosphate | cytosol | 2.3.1.51 | KDHFCO_00630 | -
rxn08311_c0: CDP-diacylglycerol synthetase (n-C18:0) | CTP + 1,2-dioctadecanoyl-sn-glycerol 3-phosphate => PPi + H+ + CDP-1,2-dioctadecanoylglycerol | cytosol | 2.7.7.41 | KDHFCO_12530 | -
rxn08089_c0: 1-octadec-7-enoyl-sn-glycerol 3-phosphate O-acyltransferase (n-C18:1) | Octadecenoyl-ACP + 1-octadec-11-enoyl-sn-glycerol 3-phosphate => ACP + 1,2-dioctadec-11-enoyl-sn-glycerol 3-phosphate | cytosol | 2.3.1.51 | KDHFCO_00630 | -
rxn08312_c0: CDP-diacylglycerol synthetase (n-C18:1) | CTP + 1,2-dioctadec-11-enoyl-sn-glycerol 3-phosphate => PPi + H+ + CDP-1,2-dioctadec-11-enoylglycerol | cytosol | 2.7.7.41 | KDHFCO_12530 | -
rxn10211_c0: palmitoyl-1-acylglycerol-3-phosphate O-acyltransferase | Palmitoyl-CoA + 1-hexadecanoyl-sn-glycerol 3-phosphate => CoA + 1,2-dihexadecanoyl-sn-glycerol 3-phosphate | cytosol | 2.3.1.51 | KDHFCO_00630 | -
rxn10212_c0: myristoyl-1-acylglycerol-3-phosphate O-acyltransferase | H+ + Myristoyl-CoA + 1-tetradecanoyl-sn-glycerol 3-phosphate => CoA + 1,2-ditetradecanoyl-sn-glycerol 3-phosphate | cytosol | 2.3.1.51 | KDHFCO_00630 | -
rxn10213_c0: stearoyl-1-acylglycerol-3-phosphate O-acyltransferase | H+ + strcoa + 1-octadecanoyl-sn-glycerol 3-phosphate => CoA + 1,2-dioctadecanoyl-sn-glycerol 3-phosphate | cytosol | 2.3.1.51 | KDHFCO_00630 | -
rxn10214_c0: isoheptadecanoyl-1-acylglycerol-3-phosphate O-acyltransferase | fa11coa + 1-isoheptadecanoyl-sn-glycerol 3-phosphate => H+ + CoA + 1,2-diisoheptadecanoyl-sn-glycerol 3-phosphate | cytosol | 2.3.1.51 | KDHFCO_00630 | -
rxn10220_c0: isoheptadecanoyl-phosphatidate cytidylyltransferase | CTP + 1,2-diisoheptadecanoyl-sn-glycerol 3-phosphate <=> PPi + H+ + CDP-1,2-diisoheptadecanoylglycerol | cytosol | 2.7.7.41 | KDHFCO_12530 | -
rxn10215_c0: anteisoheptadecanoyl-1-acylglycerol-3-phosphate O-acyltransferase | fa12coa + 1-anteisoheptadecanoyl-sn-glycerol 3-phosphate => H+ + CoA + 1,2-dianteisoheptadecanoyl-sn-glycerol 3-phosphate | cytosol | 2.3.1.51 | KDHFCO_00630 | -
rxn10221_c0: anteisoheptadecanoyl-phosphatidate cytidylyltransferase | CTP + 1,2-dianteisoheptadecanoyl-sn-glycerol 3-phosphate <=> PPi + H+ + CDP-1,2-dianteisoheptadecanoylglycerol | cytosol | 2.7.7.41 | KDHFCO_12530 | -
rxn10216_c0: isotetradecanoyl-1-acylglycerol-3-phosphate O-acyltransferase | fa1coa + 1-isotetradecanoyl-sn-glycerol 3-phosphate => H+ + CoA + 1,2-diisotetradecanoyl-sn-glycerol 3-phosphate | cytosol | 2.3.1.51 | KDHFCO_00630 | -
rxn10222_c0: isotetradecanoyl-phosphatidate cytidylyltransferase | CTP + 1,2-diisotetradecanoyl-sn-glycerol 3-phosphate <=> PPi + H+ + CDP-1,2-diisotetradecanoylglycerol | cytosol | 2.7.7.41 | KDHFCO_12530 | -
rxn10217_c0: isopentadecanoyl-1-acylglycerol-3-phosphate O-acyltransferase | fa3coa + 1-isopentadecanoyl-sn-glycerol 3-phosphate => H+ + CoA + 1,2-diisopentadecanoyl-sn-glycerol 3-phosphate | cytosol | 2.3.1.51 | KDHFCO_00630 | -
rxn10223_c0: isopentadecanoyl-phosphatidate cytidylyltransferase | CTP + 1,2-diisopentadecanoyl-sn-glycerol 3-phosphate <=> PPi + H+ + CDP-1,2-diisopentadecanoylglycerol | cytosol | 2.7.7.41 | KDHFCO_12530 | -
rxn10218_c0: anteisopentadecanoyl-1-acylglycerol-3-phosphate O-acyltransferase | fa4coa + 1-anteisopentadecanoyl-sn-glycerol 3-phosphate => H+ + CoA + 1,2-dianteisopentadecanoyl-sn-glycerol 3-phosphate | cytosol | 2.3.1.51 | KDHFCO_00630 | -
rxn10224_c0: anteisopentadecanoyl-phosphatidate cytidylyltransferase | CTP + 1,2-dianteisopentadecanoyl-sn-glycerol 3-phosphate <=> PPi + H+ + CDP-1,2-dianteisopentadecanoylglycerol | cytosol | 2.7.7.41 | KDHFCO_12530 | -
rxn10219_c0: isohexadecanoyl-1-acylglycerol-3-phosphate O-acyltransferase | fa6coa + 1-isohexadecanoyl-sn-glycerol 3-phosphate => H+ + CoA + 1,2-diisohexadecanoyl-sn-glycerol 3-phosphate | cytosol | 2.3.1.51 | KDHFCO_00630 | -
rxn10225_c0: isohexadecanoyl-phosphatidate cytidylyltransferase | CTP + 1,2-diisohexadecanoyl-sn-glycerol 3-phosphate <=> PPi + H+ + CDP-1,2-diisohexadecanoylglycerol | cytosol | 2.7.7.41 | KDHFCO_12530 | -
rxn10457_c0: CDP-2-O-(3'-hydroxy)geranyl-3-O-geranyl-sn-glycerol synthase | CTP + 2-O-(3’-hydroxy)geranyl-3-O-geranyl-sn-glycerol => PPi + CDP-2-O-(3’-hydroxy)geranyl-3-O-geranyl-sn-glycerol | cytosol | 2.7.7.41 | KDHFCO_12530 | -